One subsystem of SRR9219946.asm1 (Gibbons-Lab/2021_microbiome_course_data), a genome-scale metabolic model of an organism or community that the file does not name: 23 reactions and 27 genes.
The model file names no subsystems; reactions are grouped by the subsystem or pathway that their identifiers have in BiGG, VMH, KEGG or MetaCyc, so a group may be only a fragment of its pathway.

1. GABA transport via ABC system  periplasm
   4-Aminobutanoate [periplasm] + ATP [cytosol] + H2O [cytosol] → 4-Aminobutanoate [cytosol] + ADP [cytosol] + H+ [cytosol] + Phosphate [cytosol]
   Genes: k141_117_56 and k141_30_16 and k141_31_2

2. L Alaninylglutamate  LalaLglu  transport via ABC system  periplasm
   L-alanine-L-glutamate [periplasm] + ATP [cytosol] + H2O [cytosol] → L-alanine-L-glutamate [cytosol] + ADP [cytosol] + H+ [cytosol] + Phosphate [cytosol]
   Genes: k141_33_24 and k141_33_25 and k141_33_26 and k141_33_27 and k141_33_28

3. L Alaninylhistidine  Ala His  transport via ABC system  periplasm
   L alaninylhistidine [periplasm] + ATP [cytosol] + H2O [cytosol] → ADP [cytosol] + L alaninylhistidine [cytosol] + H+ [cytosol] + Phosphate [cytosol]
   Genes: k141_33_24 and k141_33_25 and k141_33_26 and k141_33_27 and k141_33_28

4. L Alaninylleucine  Ala Leu  transport via ABC system  periplasm
   L alaninylleucine [periplasm] + ATP [cytosol] + H2O [cytosol] → ADP [cytosol] + L alaninylleucine [cytosol] + H+ [cytosol] + Phosphate [cytosol]
   Genes: k141_33_24 and k141_33_25 and k141_33_26 and k141_33_27 and k141_33_28

5. L Alaninylthreonine  Ala thr  transport via ABC system  periplasm
   L alaninylthreonine [periplasm] + ATP [cytosol] + H2O [cytosol] → ADP [cytosol] + L alaninylthreonine [cytosol] + H+ [cytosol] + Phosphate [cytosol]
   Genes: k141_33_24 and k141_33_25 and k141_33_26 and k141_33_27 and k141_33_28

6. L Alaninyltryptophan  Ala Trp  transport via ABC system  periplasm
   L alaninyltryptophan [periplasm] + ATP [cytosol] + H2O [cytosol] → ADP [cytosol] + L alaninyltryptophan [cytosol] + H+ [cytosol] + Phosphate [cytosol]
   Genes: k141_33_24 and k141_33_25 and k141_33_26 and k141_33_27 and k141_33_28

7. Carnosine transport via ABC system  periplasm
   ATP [cytosol] + L-Carnosine [periplasm] + H2O [cytosol] → ADP [cytosol] + L-Carnosine [cytosol] + H+ [cytosol] + Phosphate [cytosol]
   Genes: k141_33_24 and k141_33_25 and k141_33_26 and k141_33_27 and k141_33_28

8. D Ornithine transport via ABC system  periplasm
   ATP [cytosol] + H2O [cytosol] + D-Ornithine [periplasm] → ADP [cytosol] + H+ [cytosol] + D-Ornithine [cytosol] + Phosphate [cytosol]
   Genes: k141_111_56 and k141_111_57 and k141_111_58 and k141_117_64

9. D valine transport via ABC system  periplasm
   ATP [cytosol] + H2O [cytosol] + D Valine [periplasm] → ADP [cytosol] + H+ [cytosol] + Phosphate [cytosol] + D Valine [cytosol]
   Genes: k141_53_100 and k141_53_94 and k141_53_97 and k141_53_98 and k141_53_99

10. L Glycinylglutamine  Gly Gln  transport via ABC system  periplasm
   ATP [cytosol] + L glycinylglutamine [periplasm] + H2O [cytosol] → ADP [cytosol] + L glycinylglutamine [cytosol] + H+ [cytosol] + Phosphate [cytosol]
   Genes: k141_33_24 and k141_33_25 and k141_33_26 and k141_33_27 and k141_33_28

11. L Glycinylglutamate  Gly Glu  transport via ABC system  periplasm
   ATP [cytosol] + L glycinylglutamate [periplasm] + H2O [cytosol] → ADP [cytosol] + L glycinylglutamate [cytosol] + H+ [cytosol] + Phosphate [cytosol]
   Genes: k141_33_24 and k141_33_25 and k141_33_26 and k141_33_27 and k141_33_28

12. L Glycinilglycine  Gly Gly  transport via ABC system  periplasm
   ATP [cytosol] + Glycylglycine [periplasm] + H2O [cytosol] → ADP [cytosol] + Glycylglycine [cytosol] + H+ [cytosol] + Phosphate [cytosol]
   Genes: k141_33_24 and k141_33_25 and k141_33_26 and k141_33_27 and k141_33_28

13. L Glycinylmethionine  Gly Met  transport via ABC system  periplasm
   ATP [cytosol] + L Glycinylmethionine [periplasm] + H2O [cytosol] → ADP [cytosol] + L Glycinylmethionine [cytosol] + H+ [cytosol] + Phosphate [cytosol]
   Genes: k141_33_24 and k141_33_25 and k141_33_26 and k141_33_27 and k141_33_28

14. L Glycinilphenylalanin  Gly Phe  transport via ABC system  periplasm
   ATP [cytosol] + Glycylphenylalanine [periplasm] + H2O [cytosol] → ADP [cytosol] + Glycylphenylalanine [cytosol] + H+ [cytosol] + Phosphate [cytosol]
   Genes: k141_33_24 and k141_33_25 and k141_33_26 and k141_33_27 and k141_33_28

15. L Glycinylserine  Gly Ser  transport via ABC system  periplasm
   ATP [cytosol] + L glycinylserine [periplasm] + H2O [cytosol] → ADP [cytosol] + L glycinylserine [cytosol] + H+ [cytosol] + Phosphate [cytosol]
   Genes: k141_33_24 and k141_33_25 and k141_33_26 and k141_33_27 and k141_33_28

16. L Histidinylglycine  His Gly  transport via ABC system  periplasm
   ATP [cytosol] + H2O [cytosol] + L histidinylglycine [periplasm] → ADP [cytosol] + H+ [cytosol] + L histidinylglycine [cytosol] + Phosphate [cytosol]
   Genes: k141_33_24 and k141_33_25 and k141_33_26 and k141_33_27 and k141_33_28

17. L Histidinylhistidine  His His  transport via ABC system  periplasm
   ATP [cytosol] + H2O [cytosol] + L histidinylhistidine [periplasm] → ADP [cytosol] + H+ [cytosol] + L histidinylhistidine [cytosol] + Phosphate [cytosol]
   Genes: k141_33_24 and k141_33_25 and k141_33_26 and k141_33_27 and k141_33_28

18. L leucylleucine  leuleu  transport via ABC system  periplasm
   ATP [cytosol] + H2O [cytosol] + Leucylleucine [periplasm] → ADP [cytosol] + H+ [cytosol] + Leucylleucine [cytosol] + Phosphate [cytosol]
   Genes: k141_33_24 and k141_33_25 and k141_33_26 and k141_33_27 and k141_33_28

19. Phenylacetaldehyde transport via ABC system  periplasm
   ATP [cytosol] + H2O [cytosol] + Phenylacetaldehyde [periplasm] → ADP [cytosol] + H+ [cytosol] + Phenylacetaldehyde [cytosol] + Phosphate [cytosol]
   Genes: k141_117_116

20. Phenyl ethylamine transport via ABC system  periplasm
   ATP [cytosol] + H2O [cytosol] + Phenethylamine [periplasm] → ADP [cytosol] + H+ [cytosol] + Phenethylamine [cytosol] + Phosphate [cytosol]
   Genes: k141_117_116

21. Siroheme transport via ABC system  periplasm to cytosol
   ATP [cytosol] + H2O [cytosol] + Siroheme [periplasm] → ADP [cytosol] + H+ [cytosol] + Phosphate [cytosol] + Siroheme [cytosol]
   Genes: k141_53_13 and k141_53_14 and k141_53_18

22. Urea transport via ABC system (periplasm)
   ATP [cytosol] + H2O [cytosol] + Urea [periplasm] → ADP [cytosol] + H+ [cytosol] + Phosphate [cytosol] + Urea [cytosol]
   Genes: k141_53_100 and k141_53_97 and k141_53_99
   Rhea 32803, 32804; MetaNetX MNXR105155

23. Pentanesulfonate transport via ABC system  periplasm
   ATP [cytosol] + H2O [cytosol] + Pentanesulfonate [periplasm] → ADP [cytosol] + H+ [cytosol] + Pentanesulfonate [cytosol] + Phosphate [cytosol]
   Genes: (k141_164_124 and k141_164_126 and k141_164_127) or (k141_203_124 and k141_203_125 and k141_203_126)
   MetaNetX MNXR105297

Subsystem: Transport, ABC system